One subsystem of sve_target_model_sco_complete (kaist-sbml/gem), a genome-scale metabolic model of an organism or community that the file does not name: 7 reactions and 8 genes.

1. inositol 2-dehydrogenase, EC 1.1.1.18
   NAD+ + myo-Inositol -> H+ + NADH + 2-Inosose  (cytoplasm)
   Genes: SVEN_RS30360 or SCO7254

2. inosose 2,3-dehydratase
   2-Inosose <-> 3,5/4-trihydroxycyclohexa-1,2-dione + H2O  (cytoplasm)
   Genes: SVEN_RS12435

3. 3D-(3,5/4)-trihydroxycyclohexane-1,2-dione hydrolase
   3,5/4-trihydroxycyclohexa-1,2-dione + H2O <-> H+ + 5-Deoxy glucuronic acid  (cytoplasm)
   Genes: SVEN_RS25735 or SVEN_RS12420

4. 5-Deoxy glucuronate isomerase
   5-Deoxy glucuronic acid <-> 2-Deoxy-5-keto-D-gluconic acid  (cytoplasm)
   Genes: SVEN_RS12425

5. 5-dehydro-2-deoxygluconokinase
   ATP + 2-Deoxy-5-keto-D-gluconic acid -> 5-dehydro-2-deoxy-D-gluconate 6-phosphate + H+ + ADP  (cytoplasm)
   Genes: SVEN_RS12430

6. myo-Inositol-1-phosphate synthase, EC 5.5.1.4
   D-Glucose 6-phosphate -> 1D-myo-Inositol 1-phosphate  (cytoplasm)
   Genes: SVEN_RS31580 or SVEN_RS31580

7. myo-Inositol-1-phosphate synthase
   D-Glucose 6-phosphate -> 1L-myo-Inositol 1-phosphate  (cytoplasm)
   Genes: SVEN_RS31580 or SVEN_RS31580

Subsystem: Inositol Phosphate Metabolism